Pathway: Sphingolipid metabolism - Streptococcus suis 98HAH33 (serotype 2)
KEGG pathway ssv00600
Organism: Streptococcus suis 98HAH33 (serotype 2) (Prokaryotes > Bacteria > Bacilli > Streptococcus)
Genes are placed on KEGG's reference pathway by orthology. The organism may not use every step.
Only part of this genome's gene assignments is listed here.
Class: Metabolism > Lipid metabolism

Reactions
Digalactosylceramide => Galactosylceramide. Digalactosylceramide + H2O <=> Galactosylceramide + D-Galactose (R04019, EC 3.2.1.22). Catalysed by alpha-galactosidase: SSU98_0174, SSU98_1567.
Gangliotriaosylceramide-II3 sulfate => Lactosylceramide sulfate. Gangliotriaosylceramide-II3 sulfate + H2O <=> Lactosylceramide sulfate + N-Acetyl-D-galactosamine (R12963, EC 3.2.1.52). Catalysed by hexosaminidase: SSU98_0629, SSU98_0630, SSU98_1921.
Globoside => alpha-D-Galactosyl-(1->4)-beta-D-galactosyl-(1->4)-beta-D-glucosyl-(1<->1)-ceramide. alpha-D-Galactosyl-(1->4)-beta-D-galactosyl-(1->4)-beta-D-glucosyl-(1<->1)-ceramide + N-Acetyl-D-galactosamine <=> Globoside + H2O (R04184, EC 3.2.1.52). Catalysed by hexosaminidase: SSU98_0629, SSU98_0630, SSU98_1921.
alpha-D-Galactosyl-(1->4)-beta-D-galactosyl-(1->4)-beta-D-glucosyl-(1<->1)-ceramide => Lactosylceramide. alpha-D-Galactosyl-(1->4)-beta-D-galactosyl-(1->4)-beta-D-glucosyl-(1<->1)-ceramide + H2O <=> D-Galactose + Lactosylceramide (R03618, EC 3.2.1.22). Catalysed by alpha-galactosidase: SSU98_0174, SSU98_1567.
N-Acetyl-D-galactosaminyl-(N-acetylneuraminyl)-D-galactosyl-D-glucosylceramide => GM3. N-Acetyl-D-galactosaminyl-(N-acetylneuraminyl)-D-galactosyl-D-glucosylceramide + H2O <=> GM3 + N-Acetyl-D-galactosamine (R04586, EC 3.2.1.52). Catalysed by hexosaminidase: SSU98_0629, SSU98_0630, SSU98_1921.
GA2 => Lactosylceramide. GA2 + H2O <=> Lactosylceramide + N-Acetyl-D-galactosamine (R03492, EC 3.2.1.52). Catalysed by hexosaminidase: SSU98_0629, SSU98_0630, SSU98_1921.
